# Pentose phosphate pathway - Glaesserella parasuis SH03
KEGG pathway hpas00030
Organism: Glaesserella parasuis SH03 (Prokaryotes > Bacteria > other Gammaproteobacteria > Glaesserella)
The steps and any description are KEGG's general ones. This genome's genes are matched to them by orthology.
Class: Metabolism > Carbohydrate metabolism

The pentose phosphate pathway is a process of glucose turnover that produces NADPH as reducing equivalents and pentoses as essential parts of nucleotides. There are two different phases in the pathway. One is irreversible oxidative phase in which glucose-6P is converted to ribulose-5P by oxidative decarboxylation, and NADPH is generated. The other is reversible non-oxidative phase in which phosphorylated sugars are interconverted to generate xylulose-5P, ribulose-5P, and ribose-5P. Phosphoribosyl pyrophosphate (PRPP) formed from ribose-5P is an activated compound used in the biosynthesis of histidine and purine/pyrimidine nucleotides. This pathway map also shows the Entner-Doudoroff pathway where 6-P-gluconate is dehydrated and then cleaved into pyruvate and glyceraldehyde-3P.

## Pentose phosphate pathway (Pentose phosphate cycle) (module M00004, complete in this genome)
1. beta-D-Glucose 6-phosphate => D-Glucono-1,5-lactone 6-phosphate. beta-D-Glucose 6-phosphate + NADP+ <=> D-Glucono-1,5-lactone 6-phosphate + NADPH + H+ (R02736, EC 1.1.1.363, 1.1.1.49). Catalysed by glucose-6-phosphate 1-dehydrogenase: JL26_01975. Alternatively: beta-D-Glucose 6-phosphate + NAD+ <=> D-Glucono-1,5-lactone 6-phosphate + NADH + H+ (R10907, EC 1.1.1.363). Catalysed by glucose-6-phosphate 1-dehydrogenase: JL26_01975.
2. D-Glucono-1,5-lactone 6-phosphate => 6-Phospho-D-gluconate. D-Glucono-1,5-lactone 6-phosphate + H2O <=> 6-Phospho-D-gluconate (R02035, EC 3.1.1.31). Catalysed by 6-phosphogluconolactonase: JL26_01980.
3. 6-Phospho-D-gluconate => D-Ribulose 5-phosphate. 6-Phospho-D-gluconate + NADP+ <=> D-Ribulose 5-phosphate + CO2 + NADPH + H+ (R01528, EC 1.1.1.44). Catalysed by 6-phosphogluconate dehydrogenase: JL26_02000. Alternatively: 6-Phospho-D-gluconate + NAD+ <=> D-Ribulose 5-phosphate + CO2 + NADH + H+ (R10221, EC 1.1.1.343). Catalysed by 6-phosphogluconate dehydrogenase: JL26_02000.
4. D-Ribulose 5-phosphate <=> D-Xylulose 5-phosphate (R01529, EC 5.1.3.1). Catalysed by ribulose-phosphate 3-epimerase: JL26_10500.
5. From the product of step 3: D-Ribulose 5-phosphate <=> D-Ribose 5-phosphate. D-Ribose 5-phosphate <=> D-Ribulose 5-phosphate (R01056, EC 5.3.1.6). Catalysed by ribose 5-phosphate isomerase A: JL26_00675.
6. D-Ribose 5-phosphate + D-Xylulose 5-phosphate <=> Sedoheptulose 7-phosphate + D-Glyceraldehyde 3-phosphate. Sedoheptulose 7-phosphate + D-Glyceraldehyde 3-phosphate <=> D-Ribose 5-phosphate + D-Xylulose 5-phosphate (R01641, EC 2.2.1.1). Catalysed by transketolase: JL26_01725.
7. Sedoheptulose 7-phosphate + D-Glyceraldehyde 3-phosphate <=> D-Erythrose 4-phosphate + D-Fructose 6-phosphate (R08575, EC 2.2.1.2). Catalysed by transaldolase: JL26_00715.
8. D-Erythrose 4-phosphate + D-Xylulose 5-phosphate <=> D-Fructose 6-phosphate + D-Glyceraldehyde 3-phosphate. D-Fructose 6-phosphate + D-Glyceraldehyde 3-phosphate <=> D-Erythrose 4-phosphate + D-Xylulose 5-phosphate (R01067, EC 2.2.1.1). Catalysed by transketolase: JL26_01725.
9. D-Fructose 6-phosphate <=> alpha-D-Glucose 6-phosphate. alpha-D-Glucose 6-phosphate <=> D-Fructose 6-phosphate (R13199, EC 5.3.1.9). Catalysed by glucose-6-phosphate isomerase: JL26_11495.
10. alpha-D-Glucose 6-phosphate <=> beta-D-Glucose 6-phosphate (R02739, EC 5.3.1.9). Catalysed by glucose-6-phosphate isomerase: JL26_11495.

## Formaldehyde assimilation, ribulose monophosphate pathway (module M00345, partly present)
1. D-Ribulose 5-phosphate + Formaldehyde <=> D-arabino-Hex-3-ulose 6-phosphate. Reaction R05338. No gene is listed for this step.
2. D-arabino-Hex-3-ulose 6-phosphate <=> D-Fructose 6-phosphate. Reaction R05339. No gene is listed for this step.
3. D-Fructose 6-phosphate => D-Fructose 1,6-bisphosphate. ATP + D-Fructose 6-phosphate <=> ADP + D-Fructose 1,6-bisphosphate (R00756, EC 2.7.1.11). Catalysed by 6-phosphofructokinase 1: JL26_06680.
4. D-Fructose 1,6-bisphosphate <=> D-Glyceraldehyde 3-phosphate. D-Fructose 1,6-bisphosphate <=> Glycerone phosphate + D-Glyceraldehyde 3-phosphate (R01068, EC 4.1.2.13). Catalysed by fructose-bisphosphate aldolase, class II: JL26_06945.

## Further reactions
  D-Ribose 5-phosphate <=> 5-Phospho-alpha-D-ribose 1-diphosphate. ATP + D-Ribose 5-phosphate <=> AMP + 5-Phospho-alpha-D-ribose 1-diphosphate (R01049, EC 2.7.6.1). Catalysed by ribose-phosphate pyrophosphokinase: JL26_07725.
  D-Fructose 1,6-bisphosphate => D-Fructose 6-phosphate. D-Fructose 1,6-bisphosphate + H2O <=> D-Fructose 6-phosphate + Orthophosphate (R00762, EC 3.1.3.11). Catalysed by fructose-1,6-bisphosphatase II: JL26_04700; fructose-1,6-bisphosphatase I: JL26_11375.
  alpha-D-Glucose 6-phosphate <=> beta-D-Fructose 6-phosphate (R02740, EC 5.3.1.9). Catalysed by glucose-6-phosphate isomerase: JL26_11495.
  D-Gluconic acid => 6-Phospho-D-gluconate. ATP + D-Gluconic acid <=> ADP + 6-Phospho-D-gluconate (R01737, EC 2.7.1.12). Catalysed by gluconokinase: idnK (JL26_10445).
  D-Ribose <=> D-Ribose 5-phosphate. ATP + D-Ribose <=> ADP + D-Ribose 5-phosphate (R01051, EC 2.7.1.15). Catalysed by ribokinase: JL26_09640.
  2-Deoxy-D-ribose 5-phosphate <=> D-Glyceraldehyde 3-phosphate. 2-Deoxy-D-ribose 5-phosphate <=> D-Glyceraldehyde 3-phosphate + Acetaldehyde (R01066, EC 4.1.2.4). Catalysed by deoxyribose-phosphate aldolase: JL26_11275.
  Deoxyribose <=> 2-Deoxy-D-ribose 5-phosphate. 2-Deoxy-D-ribose 5-phosphate + ADP <=> Deoxyribose + ATP (R02750, EC 2.7.1.15). Catalysed by ribokinase: JL26_09640.

## Compounds on the reference map, across all species
Pyruvate; D-Glucose; D-Fructose 6-phosphate; D-Ribose 5-phosphate; D-Glyceraldehyde 3-phosphate; 5-Phospho-alpha-D-ribose 1-diphosphate; D-Ribose; 3-Phospho-D-glycerate; D-Glucono-1,5-lactone; D-Ribulose 5-phosphate; 2-Dehydro-3-deoxy-D-gluconate; beta-D-Glucose; D-Xylulose 5-phosphate; D-Gluconic acid; D-Glycerate; D-Erythrose 4-phosphate; 6-Phospho-D-gluconate; D-Fructose 1,6-bisphosphate; D-Glyceraldehyde; alpha-D-Ribose 1-phosphate; 2-Phospho-D-glycerate; alpha-D-Glucose 6-phosphate; 2-Deoxy-D-ribose 1-phosphate; 2-Deoxy-D-ribose 5-phosphate; D-Ribose 1,5-bisphosphate; beta-D-Glucose 6-phosphate; D-Ribulose 1,5-bisphosphate; 6-Phospho-2-dehydro-D-gluconate; D-Glucono-1,5-lactone 6-phosphate; Deoxyribose; Sedoheptulose; 2-Amino-2-deoxy-D-gluconate; 2-Dehydro-3-deoxy-6-phospho-D-gluconate; Sedoheptulose 7-phosphate; D-arabino-Hex-3-ulose 6-phosphate; 2-Keto-D-gluconic acid; D-Glucosaminate-6-phosphate

## Modules complete in this genome
  Pentose phosphate pathway (Pentose phosphate cycle) (M00004)
  PRPP biosynthesis, ribose-5P => PRPP (M00005)
  Pentose phosphate pathway, oxidative phase, glucose-6P => ribulose-5P (M00006)
  Pentose phosphate pathway, non-oxidative phase, fructose-6P => ribose-5P (M00007)

## Related pathways
  Glycolysis / Gluconeogenesis; Pentose and glucuronate interconversions; Galactose metabolism; Purine metabolism; Pyrimidine metabolism; Glyoxylate and dicarboxylate metabolism; Vitamin B6 metabolism
